Purine metabolism in Shigella flexneri 2a str. 2457T
Subsystem of Shigella flexneri 2a str. 2457T_GCF_000007405.1.seed (wupeng1998/PEAR), a genome-scale metabolic model of Shigella flexneri 2a str. 2457T. It holds 88 reactions and 64 genes.
The model file names no subsystems; reactions are grouped by the subsystem or pathway that their identifiers have in BiGG, VMH, KEGG or MetaCyc, so a group may be only a fragment of its pathway.

1. XTP pyrophosphohydrolase, EC 3.6.1.-, 3.6.1.19, 3.6.1.66
   H2O + XTP => PPi + 2 H+ + XMP  (cytosol)
   Genes: WP_001174735.1

2. Xanthosine-5'-phosphate:L-glutamine amido-ligase (AMP-forming), EC 6.3.5.2
   H2O + ATP + L-Glutamine + XMP => PPi + AMP + L-Glutamate + 3 H+ + GMP  (cytosol)
   Genes: WP_000138258.1 or WP_000138258.1

3. inosine-5'-phosphate:NADP+ oxidoreductase (aminating), EC 1.6.6.8, 1.7.1.7
   NADPH + 2 H+ + GMP => NADP + NH3 + IMP  (cytosol)
   Genes: WP_001217323.1

4. IMP:L-aspartate ligase (GDP-forming), EC 6.3.4.4
   GTP + L-Aspartate + IMP => Phosphate + GDP + 2 H+ + Adenylosuccinate  (cytosol)
   Genes: WP_000527949.1

5. N6-(1,2-dicarboxyethyl)AMP AMP-lyase (fumarate-forming), EC 4.3.2.2
   Adenylosuccinate <=> AMP + Fumarate  (cytosol)
   Genes: WP_000423725.1 or WP_000423725.1

6. 1-(5'-Phosphoribosyl)-5-amino-4-(N-succinocarboxamide)-imidazole AMP-lyase, EC 4.3.2.2
   SAICAR <=> H+ + Fumarate + AICAR  (cytosol)
   Genes: WP_000423725.1

7. 1-(5'-Phosphoribosyl)-5-amino-4-imidazolecarboxamide:pyrophosphate phosphoribosyltransferase, EC 2.4.2.7
   PPi + H+ + AICAR <=> PRPP + 5-Amino-4-imidazolecarboxyamide  (cytosol)
   Genes: WP_005052987.1

8. IMP:diphosphate phospho-D-ribosyltransferase, EC 2.4.2.8
   PRPP + HYXN => PPi + H+ + IMP  (cytosol)
   Genes: WP_000683335.1

9. Inosine 5'-monophosphate phosphohydrolase, EC 3.1.3.5, 3.1.3.99
   H2O + IMP => Phosphate + Inosine  (cytosol)
   Genes: WP_000771736.1 or WP_011069490.1 or WP_001121355.1 or WP_000535982.1 or WP_011069490.1

10. inosine:phosphate alpha-D-ribosyltransferase, EC 2.4.2.1, 2.4.2.15
   Phosphate + Inosine <=> HYXN + Ribose 1-phosphate  (cytosol)
   Genes: WP_000224879.1

11. hypoxanthine:NAD+ oxidoreductase, EC 1.17.1.4
   H2O + NAD + HYXN <=> NADH + H+ + XAN  (cytosol)
   Genes: WP_000388170.1 or WP_001016618.1 or WP_000459175.1

12. xanthine:NAD+ oxidoreductase, EC 1.1.1.204, 1.17.1.4
   H2O + NAD + XAN => NADH + H+ + Urate  (cytosol)
   Genes: WP_000388170.1 and WP_001016618.1 and WP_000459175.1

13. Xanthosine ribohydrolase, EC 3.2.2.1, 3.2.2.8
   H2O + Xanthosine <=> D-Ribose + XAN  (cytosol)
   Genes: WP_001239124.1

14. Adenosine ribohydrolase, EC 3.2.2.1, 3.2.2.7, 3.2.2.8
   H2O + Adenosine <=> D-Ribose + Adenine  (cytosol)
   Genes: WP_001239124.1 or WP_000415462.1

15. Inosine ribohydrolase, EC 3.2.2.1, 3.2.2.2, 3.2.2.8
   H2O + Inosine <=> D-Ribose + HYXN  (cytosol)
   Genes: WP_001239124.1 or WP_000415462.1

16. Guanosine ribohydrolase, EC 3.2.2.1, 3.2.2.8
   H2O + Guanosine <=> D-Ribose + Guanine  (cytosol)
   Genes: WP_001239124.1

17. guanosine:phosphate alpha-D-ribosyltransferase, EC 2.4.2.1, 2.4.2.15
   Phosphate + Guanosine <=> Guanine + Ribose 1-phosphate  (cytosol)
   Genes: WP_000224879.1

18. GMP:diphosphate 5-phospho-alpha-D-ribosyltransferase, EC 2.4.2.22, 2.4.2.7, 2.4.2.8
   PRPP + Guanine => PPi + H+ + GMP  (cytosol)
   Genes: WP_000683335.1 or WP_001291990.1

19. Guanosine 5'-monophosphate phosphohydrolase, EC 3.1.3.5
   H2O + GMP => Phosphate + Guanosine  (cytosol)
   Genes: WP_000771736.1 or WP_011069490.1 or WP_011069490.1 or WP_001121355.1 or WP_000535982.1

20. ATP:guanosine 5'-phosphotransferase, EC 2.7.1.73
   ATP + Guanosine => ADP + H+ + GMP  (cytosol)
   Genes: WP_000671585.1

21. ATP:GMP phosphotransferase, EC 2.7.4.8
   ATP + H+ + GMP <=> ADP + GDP  (cytosol)
   Genes: WP_001295237.1

22. Deoxyguanosine:orthophosphate ribosyltransferase, EC 2.4.2.1, 2.4.2.4
   Phosphate + Deoxyguanosine <=> Guanine + deoxyribose-1-phosphate  (cytosol)
   Genes: WP_000224879.1

23. Deoxyadenosine:orthophosphate ribosyltransferase, EC 2.4.2.1
   Phosphate + Deoxyadenosine <=> Adenine + deoxyribose-1-phosphate  (cytosol)
   Genes: WP_000224879.1

24. Adenine aminohydrolase, EC 3.5.4.2
   H2O + H+ + Adenine => NH3 + HYXN  (cytosol)
   Genes: WP_001065670.1

25. Deoxyinosine:orthophosphate ribosyltransferase, EC 2.4.2.1, 2.4.2.4
   Phosphate + Deoxyinosine <=> HYXN + deoxyribose-1-phosphate  (cytosol)
   Genes: WP_000224879.1

26. AMP phosphoribohydrolase, EC 3.2.2.4
   H2O + AMP <=> ribose-5-phosphate + Adenine  (cytosol)
   Genes: WP_001060217.1

27. AMP:diphosphate phospho-D-ribosyltransferase, EC 2.4.2.7, 2.4.2.8
   PRPP + Adenine => PPi + AMP + H+  (cytosol)
   Genes: WP_005052987.1

28. Adenosine:phosphate alpha-D-ribosyltransferase, EC 2.4.2.1
   Phosphate + Adenosine <=> Adenine + Ribose 1-phosphate  (cytosol)
   Genes: WP_000224879.1

29. Xanthosine:orthophosphate ribosyltransferase, EC 2.4.2.-, 2.4.2.1
   Phosphate + Xanthosine <=> XAN + Ribose 1-phosphate  (cytosol)
   Genes: WP_000224879.1

30. XMP:pyrophosphate phosphoribosyltransferase, EC 2.4.2.22, 2.4.2.8
   PRPP + XAN => PPi + H+ + XMP  (cytosol)
   Genes: WP_001291990.1

31. Xanthosine 5'-phosphate phosphohydrolase, EC 3.1.3.5
   H2O + XMP => Phosphate + Xanthosine  (cytosol)
   Genes: WP_000771736.1 or WP_011069490.1 or WP_011069490.1 or WP_001121355.1 or WP_000535982.1

32. IMP:NAD+ oxidoreductase, EC 1.1.1.205
   H2O + NAD + IMP <=> NADH + H+ + XMP  (cytosol)
   Genes: WP_001299507.1

33. ATP:inosine 5'-phosphotransferase, EC 2.7.1.73
   ATP + Inosine => ADP + H+ + IMP  (cytosol)
   Genes: WP_000671585.1

34. IMP 1,2-hydrolase (decyclizing), EC 2.1.2.3, 3.5.4.10
   H2O + IMP <=> FAICAR  (cytosol)
   Genes: WP_001187566.1

35. 10-Formyltetrahydrofolate:5'-phosphoribosyl-5-amino-4-imidazolecarboxamide formyltransferase, EC 2.1.2.3
   10-Formyltetrahydrofolate + AICAR <=> Tetrahydrofolate + FAICAR  (cytosol)
   Genes: WP_001187566.1

36. 10-Formyltetrahydrofolate:5'-phosphoribosylglycinamide formyltransferase, EC 2.1.2.2
   10-Formyltetrahydrofolate + GAR <=> H+ + Tetrahydrofolate + N-Formyl-GAR  (cytosol)
   Genes: WP_001028614.1

37. 5'-Phosphoribosylformylglycinamide:L-glutamine amido-ligase (ADP-forming), EC 6.3.5.3
   H2O + ATP + L-Glutamine + N-Formyl-GAR => ADP + Phosphate + L-Glutamate + H+ + 5'-Phosphoribosylformylglycinamidine  (cytosol)
   Genes: WP_000970142.1 and WP_000970142.1

38. 2-(Formamido)-N1-(5-phosphoribosyl)acetamidine cyclo-ligase (ADP-forming), EC 6.3.3.1
   ATP + 5'-Phosphoribosylformylglycinamidine => ADP + Phosphate + H+ + AIR  (cytosol)
   Genes: WP_001295474.1

39. 5-amino-1-(5-phospho-D-ribosyl)imidazole:carbon-dioxide ligase (ADP-forming), EC 6.3.4.18
   ATP + H2CO3 + AIR => ADP + Phosphate + H+ + 5-phosphoribosyl-5-carboxyaminoimidazole  (cytosol)
   Genes: WP_000815547.1

40. 5-carboxyamino-1-(5-phospho-D-ribosyl)imidazole carboxymutase, EC 5.4.99.18
   5-phosphoribosyl-5-carboxyaminoimidazole <=> 5'-Phosphoribosyl-4-carboxy-5-aminoimidazole  (cytosol)
   Genes: WP_005052935.1

41. 1-(5-Phosphoribosyl)-5-amino-4-carboxyimidazole:L-aspartate ligase (ADP-forming), EC 6.3.2.6
   ATP + L-Aspartate + 5'-Phosphoribosyl-4-carboxy-5-aminoimidazole => ADP + Phosphate + H+ + SAICAR  (cytosol)
   Genes: WP_001295467.1

42. 5-phosphoribosylamine:diphosphate phospho-alpha-D-ribosyltransferase (glutamate-amidating), EC 2.4.2.14
   H2O + L-Glutamine + PRPP => PPi + L-Glutamate + H+ + 5-Phosphoribosylamine  (cytosol)
   Genes: WP_000334220.1

43. 5-Phospho-D-ribosylamine:glycine ligase (ADP-forming), EC 6.3.4.13
   ATP + Glycine + 5-Phosphoribosylamine => ADP + Phosphate + H+ + GAR  (cytosol)
   Genes: WP_000866791.1

44. ATP:AMP phosphotransferase, EC 2.7.4.3
   ATP + AMP + H+ <=> 2 ADP  (cytosol)
   Genes: WP_001220235.1

45. 2'-Deoxyguanosine 5'-triphosphate:oxydized-thioredoxin 2'-oxidoreductase, EC 1.17.4.2
   GTP + trdrd => H2O + dGTP + trdox  (cytosol)
   Genes: WP_000187770.1

46. dGTP:pyruvate 2-O-phosphotransferase, EC 2.7.1.40
   Pyruvate + dGTP <=> Phosphoenolpyruvate + H+ + dGDP  (cytosol)
   Genes: WP_000044417.1 or WP_005050332.1

47. dATP:pyruvate 2-O-phosphotransferase, EC 2.7.1.40
   Pyruvate + dATP <=> Phosphoenolpyruvate + H+ + dADP  (cytosol)
   Genes: WP_000044417.1 or WP_005050332.1

48. ATP:dAMP phosphotransferase, EC 2.7.4.11, 2.7.4.3
   ATP + H+ + dAMP <=> ADP + dADP  (cytosol)
   Genes: WP_001220235.1

49. ATP:dADP phosphotransferase, EC 2.7.4.6
   ATP + dADP <=> ADP + dATP  (cytosol)
   Genes: WP_000963837.1

50. ATP:(d)GMP phosphotransferase, EC 2.7.4.12, 2.7.4.8
   ATP + H+ + dGMP <=> ADP + dGDP  (cytosol)
   Genes: WP_001295237.1

51. ATP:dGDP phosphotransferase, EC 2.7.4.6
   ATP + dGDP <=> ADP + dGTP  (cytosol)
   Genes: WP_000963837.1

52. dGTP triphosphohydrolase, EC 3.1.5.1
   H2O + dGTP <=> Deoxyguanosine + Triphosphate  (cytosol)
   Genes: WP_000057067.1

53. 2'-Deoxyguanosine 5'-triphosphate diphosphohydrolase, EC 3.6.1.-, 3.6.1.19
   H2O + dGTP => PPi + 2 H+ + dGMP  (cytosol)
   Genes: WP_001071652.1

54. 2'-Deoxyguanosine 5'-monophosphate phosphohydrolase, EC 3.1.3.5
   H2O + dGMP => Phosphate + Deoxyguanosine  (cytosol)
   Genes: WP_000771736.1 or WP_011069490.1 or WP_001121355.1 or WP_000535982.1 or WP_011069490.1

55. ATP:GDP phosphotransferase, EC 2.7.4.6
   ATP + GDP <=> ADP + GTP  (cytosol)
   Genes: WP_000963837.1

56. Adenosine 5'-monophosphate phosphohydrolase, EC 3.1.3.5
   H2O + AMP => Phosphate + Adenosine  (cytosol)
   Genes: WP_000771736.1 or WP_001295168.1 or WP_011069490.1

57. Adenosine aminohydrolase, EC 3.5.4.4
   H2O + H+ + Adenosine => NH3 + Inosine  (cytosol)
   Genes: WP_000567518.1

58. P1,P4-bis(5'-adenosyl)-tetraphosphate nucleotidebisphosphohydrolase, EC 3.6.1.41
   H2O + AppppA => 2 ADP  (cytosol)
   Genes: WP_000257186.1

59. GDP phosphohydrolase, EC 3.6.1.42, 3.6.1.5, 3.6.1.6
   H2O + GDP => Phosphate + 2 H+ + GMP  (cytosol)
   Genes: WP_000483856.1

60. ATP:IDP phosphotransferase, EC 2.7.4.6
   ATP + IDP <=> ADP + ITP  (cytosol)
   Genes: WP_000963837.1

61. Inosine 5'-triphosphate pyrophosphohydrolase, EC 3.6.1.-, 3.6.1.19, 3.6.1.8
   H2O + ITP => PPi + 2 H+ + IMP  (cytosol)
   Genes: WP_001174735.1

62. ADPribose ribophosphohydrolase, EC 3.6.1.-, 3.6.1.13, 3.6.1.21
   H2O + ADPribose => AMP + 2 H+ + ribose-5-phosphate  (cytosol)
   Genes: WP_000917117.1

63. 2'-Deoxyadenosine 5'-diphosphate:oxidized-thioredoxin 2'-oxidoreductase, EC 1.17.4.1
   ADP + trdrd => H2O + dADP + trdox  (cytosol)
   Genes: WP_001075180.1 or (WP_000777973.1 and WP_000080947.1 and WP_000246518.1) or WP_000332036.1

64. ATP:sulfate adenylyltransferase, EC 2.7.7.4
   ATP + Sulfate => PPi + APS  (cytosol)
   Genes: WP_000057623.1 or WP_001098971.1

65. ATP:adenylylsulfate 3'-phosphotransferase, EC 2.7.1.25
   ATP + APS => ADP + 3-phosphoadenylylsulfate + H+  (cytosol)
   Genes: WP_001173678.1

66. GTP:pyruvate 2-O-phosphotransferase, EC 2.7.1.40
   Pyruvate + GTP => GDP + Phosphoenolpyruvate + H+  (cytosol)
   Genes: WP_000044417.1 or WP_005050332.1

67. ATP:GTP 3'-diphosphotransferase, EC 2.7.6.5
   ATP + GTP => AMP + 2 H+ + Guanosine 5'-triphosphate,3'-diphosphate  (cytosol)
   Genes: WP_000226815.1 or WP_000280488.1

68. Guanosine 3'-diphosphate 5'-triphosphate 5'-phosphohydrolase, EC 3.6.1.11, 3.6.1.40
   H2O + Guanosine 5'-triphosphate,3'-diphosphate => Phosphate + H+ + Guanosine 3',5'-bis(diphosphate)  (cytosol)
   Genes: WP_000535982.1

69. guanosine-3',5'-bis(diphosphate) 3'-diphosphohydrolase, EC 3.1.7.2
   H2O + Guanosine 3',5'-bis(diphosphate) => PPi + GDP  (cytosol)
   Genes: WP_000280488.1

70. ATP diphosphate-lyase (cyclizing; 3',5'-cyclic-AMP-forming), EC 4.6.1.1
   ATP => PPi + H+ + cAMP  (cytosol)
   Genes: WP_000281726.1

71. Adenosine 3',5'-phosphate 5'-nucleotidohydrolase, EC 3.1.4.17, 3.1.4.53
   H2O + cAMP <=> AMP + H+  (cytosol)
   Genes: WP_000444728.1

72. 2',3'-Cyclic AMP 3'-nucleotidohydrolase, EC 3.1.4.16
   H2O + 2',3'-Cyclic AMP => H+ + 3'-AMP  (cytosol)
   Genes: WP_000589451.1

73. 2',3'-Cyclic GMP 3'-nucleotidohydrolase, EC 3.1.4.16
   H2O + 2',3'-Cyclic GMP => H+ + Gp  (cytosol)
   Genes: WP_000589451.1

74. GTP phosphohydrolase (vesicle-releasing), EC 3.6.1.15, 3.6.1.5, 3.6.5.1
   H2O + GTP => Phosphate + GDP + H+  (cytosol)
   Genes: WP_000041970.1

75. 2'-Deoxyadenosine 5'-monophosphate phosphohydrolase, EC 3.1.3.5
   H2O + dAMP => Phosphate + Deoxyadenosine  (cytosol)
   Genes: WP_000771736.1 or WP_011069490.1 or WP_001121355.1 or WP_000535982.1 or WP_011069490.1

76. Deoxyadenosine aminohydrolase, EC 3.5.4.4
   H2O + H+ + Deoxyadenosine => NH3 + Deoxyinosine  (cytosol)
   Genes: WP_000567518.1

77. GTP diphosphohydrolase (diphosphate-forming), EC 3.6.1.19, 3.6.1.8
   H2O + GTP => PPi + 2 H+ + GMP  (cytosol)
   Genes: WP_001071652.1

78. 2'-Deoxyguanosine 5'-diphosphate:oxidized-thioredoxin 2'-oxidoreductase, EC 1.17.4.1
   GDP + trdrd => H2O + dGDP + trdox  (cytosol)
   Genes: WP_001075180.1 or WP_001280776.1 or (WP_000777973.1 and WP_000080947.1 and WP_000246518.1) or WP_000332036.1

79. ATP:carbamate phosphotransferase, EC 2.7.2.2
   ATP + CO2 + NH3 <=> ADP + 2 H+ + Carbamoylphosphate  (cytosol)
   Genes: WP_000855389.1

80. ATP diphosphohydrolase (diphosphate-forming), EC 3.6.1.8
   H2O + ATP => PPi + AMP + 2 H+  (cytosol)
   Genes: WP_005051051.1 or WP_001071652.1

81. 5-Hydroxyisourate amidohydrolase, EC 3.5.2.17
   H2O + 5-Hydroxyisourate => H+ + 5-Hydroxy-2-oxo-4-ureido-2,5-dihydro-1H-imidazole-5-carboxylate  (cytosol)
   Genes: WP_000920127.1

82. rxn04457
   5-Hydroxy-2-oxo-4-ureido-2,5-dihydro-1H-imidazole-5-carboxylate => CO2 + (R)-Allantoin  (cytosol)

83. allantoate amidinohydrolase (decarboxylating), EC 3.5.3.9
   H2O + 2 H+ + Allantoate => CO2 + NH3 + Ureidoglycine  (cytosol)
   Genes: WP_024259180.1

84. Ureidoglycine aminohydrolase, EC 3.5.3.-, 3.5.3.26
   H2O + Ureidoglycine <=> NH3 + Ureidoglycolate  (cytosol)
   Genes: WP_024259180.1

85. (S)-ureidoglycolate urea-lyase (glyoxylate-forming), EC 4.3.2.3
   Ureidoglycolate <=> Glyoxalate + Urea  (cytosol)
   Genes: WP_000776388.1

86. ATP:dIDP phosphotransferase, EC 2.7.4.6
   ATP + dIDP <=> ADP + dITP  (cytosol)
   Genes: WP_000963837.1

87. 2'-Deoxyinosine-5'-triphosphate pyrophosphohydrolase, EC 3.6.1.-, 3.6.1.19
   H2O + dITP => PPi + 2 H+ + dIMP  (cytosol)
   Genes: WP_001174735.1

88. 2'-Deoxyadenosine 5'-triphosphate:oxydized-thioredoxin 2'-oxidoreductase, EC 1.17.4.2
   ATP + trdrd => H2O + dATP + trdox  (cytosol)
   Genes: WP_000187770.1

Genes: WP_000683335.1, WP_000224879.1, WP_000423725.1, WP_005052987.1, WP_000388170.1, WP_001016618.1, WP_000459175.1, WP_001174735.1, WP_000444728.1, WP_001173678.1, WP_000280488.1, WP_001217323.1, WP_001220235.1, WP_001065670.1, WP_000771736.1, WP_011069490.1, WP_001121355.1, WP_000535982.1, WP_001060217.1, WP_000044417.1, WP_005050332.1, WP_000138258.1, WP_000187770.1, WP_001239124.1, WP_000415462.1, WP_000334220.1, WP_000963837.1, WP_001295168.1, WP_000527949.1, WP_000057067.1, WP_000257186.1, WP_001295237.1, WP_001291990.1, WP_001295467.1, WP_000483856.1, WP_001187566.1, WP_005052935.1, WP_000917117.1, WP_024259180.1, WP_000866791.1, WP_001075180.1, WP_000777973.1, WP_000080947.1, WP_000246518.1, WP_000332036.1, WP_000057623.1, WP_001098971.1, WP_000671585.1, WP_000226815.1, WP_000281726.1, WP_001295474.1, WP_000589451.1, WP_000776388.1, WP_001299507.1, WP_000041970.1, WP_001071652.1, WP_000970142.1, WP_001280776.1, WP_000855389.1, WP_005051051.1, WP_000920127.1, WP_000815547.1, WP_001028614.1, WP_000567518.1